Pathway: Biosynthesis of secondary metabolites - Chryseobacterium salivictor (part 2 of 2)
KEGG pathway csal01110
Organism: Chryseobacterium salivictor (Prokaryotes > Bacteria > Bacteroidota > Chryseobacterium)
Genes are placed on KEGG's reference pathway by orthology. The organism may not use every step.
Only part of this genome's gene assignments is listed here.

## Further reactions
Canthaxanthin <=> Phoenicoxanthin. Canthaxanthin + 2 Reduced ferredoxin + H+ + Oxygen <=> Phoenicoxanthin + 2 Oxidized ferredoxin + H2O (R07568, EC 1.14.15.24). Catalysed by beta-carotene 3-hydroxylase: NBC122_02081.
Phoenicoxanthin <=> Astaxanthin. Phoenicoxanthin + 2 Reduced ferredoxin + H+ + Oxygen <=> Astaxanthin + 2 Oxidized ferredoxin + H2O (R07572, EC 1.14.15.24). Catalysed by beta-carotene 3-hydroxylase: NBC122_02081.
L-Arogenate <=> L-Phenylalanine. L-Arogenate <=> L-Phenylalanine + H2O + CO2 (R00691, EC 4.2.1.51). Catalysed by prephenate dehydratase: pheA.
L-Histidine => Hercynine. L-Histidine + 3 S-Adenosyl-L-methionine + H+ <=> Hercynine + 3 S-Adenosyl-L-homocysteine (R01169, EC 2.1.1.44). Catalysed by L-histidine Nalpha-methyltransferase: egtD (NBC122_00935).
trans,trans-Farnesyl diphosphate <=> di-trans,poly-cis-Undecaprenyl diphosphate. trans,trans-Farnesyl diphosphate + 8 Isopentenyl diphosphate <=> di-trans,poly-cis-Undecaprenyl diphosphate + 8 Diphosphate (R06447, EC 2.5.1.31). Catalysed by undecaprenyl diphosphate synthase: uppS (NBC122_00687).
trans,trans-Farnesyl diphosphate <=> all-trans-Octaprenyl diphosphate. trans,trans-Farnesyl diphosphate + 5 Isopentenyl diphosphate <=> all-trans-Octaprenyl diphosphate + 5 Diphosphate (R09248, EC 2.5.1.90). Catalysed by octaprenyl-diphosphate synthase: sdsA (NBC122_02356).
Acyl-carrier protein + Malonyl-CoA <=> Malonyl-[acyl-carrier protein]. Malonyl-CoA + Acyl-carrier protein <=> CoA + Malonyl-[acyl-carrier protein] (R01626, EC 2.3.1.39). Catalysed by [acyl-carrier-protein] S-malonyltransferase: fabD (NBC122_00622).
Acetyl-CoA <=> Malonyl-CoA. ATP + Acetyl-CoA + HCO3- <=> ADP + Orthophosphate + Malonyl-CoA (R00742, EC 6.4.1.2). Catalysed by acetyl-CoA carboxylase, biotin carboxylase subunit: accC (NBC122_01347); acetyl-CoA carboxylase carboxyl transferase subunit alpha: accA (NBC122_01361); acetyl-CoA carboxylase carboxyl transferase subunit beta: accD (NBC122_01013); acetyl-CoA carboxylase biotin carboxyl carrier protein: accB (NBC122_01346).
Acetaldehyde <=> Acetate. Acetaldehyde + NAD+ + H2O <=> Acetate + NADH + H+ (R00710, EC 1.2.1.3). Catalysed by aldehyde dehydrogenase (NAD+): aldA (NBC122_00266), mdlD (NBC122_02676).
Acetate <=> Acetyl-CoA. ATP + Acetate + CoA <=> AMP + Diphosphate + Acetyl-CoA (R00235, EC 6.2.1.1). Catalysed by acetyl-CoA synthetase: acsA (NBC122_00022).
Propanoyl-CoA + Acetyl-CoA <=> 2-Methylacetoacetyl-CoA. Propanoyl-CoA + Acetyl-CoA <=> CoA + 2-Methylacetoacetyl-CoA (R00927, EC 2.3.1.16). Catalysed by acetyl-CoA acyltransferase: fadA.
cis-beta-D-Glucosyl-2-hydroxycinnamate <=> cis-2-Hydroxycinnamate. cis-beta-D-Glucosyl-2-hydroxycinnamate + H2O <=> cis-2-Hydroxycinnamate + D-Glucose (R04998, EC 3.2.1.21). Catalysed by beta-glucosidase: NBC122_02068.
Malonyl-CoA <=> Dodecanoyl-[acyl-carrier protein]. Malonyl-CoA + Acetyl-CoA <=> Dodecanoyl-[acyl-carrier protein] (R11671). Catalysed by 3-oxoacyl-[acyl-carrier protein] reductase: fabG_1 (NBC122_00933); enoyl-[acyl-carrier protein] reductase I: fabI (NBC122_01091); [acyl-carrier-protein] S-malonyltransferase: fabD.
L-Aspartate <=> Oxaloacetate. L-Aspartate + 2-Oxoglutarate <=> Oxaloacetate + L-Glutamate (R00355, EC 2.6.1.1). Catalysed by aspartate aminotransferase: aspC, NBC122_02462, NBC122_02495.
Oxaloacetate <=> Phosphoenolpyruvate. ATP + Oxaloacetate <=> ADP + Phosphoenolpyruvate + CO2 (R00341, EC 4.1.1.49). Catalysed by phosphoenolpyruvate carboxykinase (ATP): pckA (NBC122_00620).
Pyruvate <=> Phosphoenolpyruvate. ATP + Pyruvate + H2O <=> AMP + Phosphoenolpyruvate + Orthophosphate (R00199, EC 2.7.9.2). Catalysed by pyruvate, water dikinase: ppsA (NBC122_01411).
Pyruvate <=> Phosphoenolpyruvate. ATP + Pyruvate <=> ADP + Phosphoenolpyruvate (R00200, EC 2.7.1.40). Catalysed by pyruvate kinase: pyk (NBC122_01170).
Pyruvate <=> Acetyl-CoA. Pyruvate + CoA + NAD+ <=> Acetyl-CoA + CO2 + NADH + H+ (R00209, EC 1.2.1.104). Catalysed by pyruvate dehydrogenase E1 component subunit alpha: acoA (NBC122_02341); pyruvate dehydrogenase E1 component subunit beta: bfmBAB_1 (NBC122_01762); dihydrolipoyl dehydrogenase: NBC122_02293, lpd; pyruvate dehydrogenase E2 component (dihydrolipoyllysine-residue acetyltransferase): pdhC_2 (NBC122_02342).
L-Tyrosine <=> 3-(4-Hydroxyphenyl)pyruvate. L-Tyrosine + 2-Oxoglutarate <=> 3-(4-Hydroxyphenyl)pyruvate + L-Glutamate (R00734, EC 2.6.1.1, 2.6.1.9). Catalysed by aspartate aminotransferase: aspC, NBC122_02462, NBC122_02495; histidinol-phosphate aminotransferase: hisC2.
Dimethylallyl diphosphate <=> tRNA containing 6-isopentenyladenosine. Dimethylallyl diphosphate + tRNA adenine <=> Diphosphate + tRNA containing 6-isopentenyladenosine (R01122, EC 2.5.1.75). Catalysed by tRNA dimethylallyltransferase: miaA (NBC122_01486).
2-Oxoglutarate <=> Succinyl-CoA. 2-Oxoglutarate + CoA + NAD+ <=> Succinyl-CoA + CO2 + NADH + H+ (R08549, EC 1.2.1.105). Catalysed by 2-oxoglutarate dehydrogenase E1 component: sucA (NBC122_02687); dihydrolipoyl dehydrogenase: NBC122_02293, lpd; 2-oxoglutarate dehydrogenase E2 component (dihydrolipoamide succinyltransferase): pdhC_1 (NBC122_02115), sucB (NBC122_02685).
N-Acetyl-L-glutamate <=> N-Acetyl-L-glutamate 5-phosphate. ATP + N-Acetyl-L-glutamate <=> ADP + N-Acetyl-L-glutamate 5-phosphate (R02649, EC 2.7.2.8). Catalysed by acetylglutamate kinase: argB (NBC122_00016).
Uroporphyrinogen I <=> Coproporphyrinogen I. Uroporphyrinogen I <=> Coproporphyrinogen I + 4 CO2 (R04972, EC 4.1.1.37). Catalysed by uroporphyrinogen decarboxylase: hemE.
Protoporphyrin <=> Magnesium protoporphyrin. ATP + Protoporphyrin + Magnesium cation + H2O <=> ADP + Orthophosphate + Magnesium protoporphyrin + 2 H+ (R03877, EC 6.6.1.1). Catalysed by magnesium chelatase subunit I: NBC122_01690.
3-Phospho-D-glycerate <=> 3-Phospho-D-glyceroyl phosphate. ATP + 3-Phospho-D-glycerate <=> ADP + 3-Phospho-D-glyceroyl phosphate (R01512, EC 2.7.2.3). Catalysed by phosphoglycerate kinase: pgk (NBC122_00923).
3-Phospho-D-glycerate <=> 3-Phosphonooxypyruvate. 3-Phospho-D-glycerate + NAD+ <=> 3-Phosphonooxypyruvate + NADH + H+ (R01513, EC 1.1.1.95). Catalysed by D-3-phosphoglycerate dehydrogenase / 2-oxoglutarate reductase: NBC122_00067, NBC122_00726, NBC122_02898.
L-Serine <=> Pyruvate. L-Serine <=> Pyruvate + Ammonia (R00220, EC 4.3.1.17). Catalysed by L-serine dehydratase: tdcG (NBC122_02132).
O-Phospho-L-serine <=> 3-Phosphonooxypyruvate. O-Phospho-L-serine + 2-Oxoglutarate <=> 3-Phosphonooxypyruvate + L-Glutamate (R04173, EC 2.6.1.52). Catalysed by phosphoserine aminotransferase: serC (NBC122_02897).
L-Serine <=> L-Cysteine. L-Serine + Hydrogen sulfide <=> L-Cysteine + H2O (R00891, EC 4.2.1.22). Catalysed by cystathionine beta-synthase: cbs_1 (NBC122_01781), cbs_2 (NBC122_02404).
L-Serine <=> L-Cystathionine. L-Serine + L-Homocysteine <=> L-Cystathionine + H2O (R01290, EC 4.2.1.22). Catalysed by cystathionine beta-synthase: cbs_1, cbs_2.
L-Cystathionine <=> L-Cysteine. L-Cystathionine + H2O <=> L-Cysteine + Ammonia + 2-Oxobutanoate (R01001, EC 4.4.1.1). Catalysed by cystathionine gamma-lyase: metC (NBC122_00250).
L-Homocysteine <=> L-Methionine. 5-Methyltetrahydrofolate + L-Homocysteine <=> Tetrahydrofolate + L-Methionine (R00946, EC 2.1.1.13). Catalysed by 5-methyltetrahydrofolate--homocysteine methyltransferase: metH_1 (NBC122_00486), metH_2 (NBC122_00487).
2-Oxo-5-methylthiopentanoic acid <=> Homomethionine. 2-Oxo-5-methylthiopentanoic acid + L-Amino acid <=> Homomethionine + 2-Oxo acid (R08622, EC 2.6.1.-). Catalysed by branched-chain amino acid aminotransferase: ilvE.
2-Phospho-D-glycerate <=> Phosphoenolpyruvate. 2-Phospho-D-glycerate <=> Phosphoenolpyruvate + H2O (R00658, EC 4.2.1.11). Catalysed by enolase 1/2/3: eno (NBC122_01228).
2-Phospho-D-glycerate <=> 3-Phospho-D-glycerate (R01518, EC 5.4.2.11, 5.4.2.12). Catalysed by 2,3-bisphosphoglycerate-dependent phosphoglycerate mutase: gpmA_2 (NBC122_01800); 2,3-bisphosphoglycerate-independent phosphoglycerate mutase: gpmI (NBC122_02425).
Ammonia <=> L-Glutamine. L-Glutamine + H2O <=> L-Glutamate + Ammonia (R00256, EC 3.5.1.2, 6.3.5.5). Catalysed by glutaminase: glsA (NBC122_00848); carbamoyl-phosphate synthase large subunit: carB; carbamoyl-phosphate synthase small subunit: carA.
L-Proline <=> (S)-1-Pyrroline-5-carboxylate. L-Proline + Quinone <=> (S)-1-Pyrroline-5-carboxylate + Hydroquinone (R01253, EC 1.5.5.2). Catalysed by proline dehydrogenase: NBC122_02666.
Links D-Glyceraldehyde and D-Glycerate. D-Glyceraldehyde + NAD+ + H2O <=> D-Glycerate + NADH + H+ (R01752, EC 1.2.1.3). Catalysed by aldehyde dehydrogenase (NAD+): aldA, mdlD.
CDP-diacylglycerol <=> Phosphatidylserine. CDP-diacylglycerol + L-Serine <=> CMP + Phosphatidylserine (R01800, EC 2.7.8.8). Catalysed by CDP-diacylglycerol---serine O-phosphatidyltransferase: NBC122_01759.
Phosphatidylserine <=> Phosphatidylethanolamine. Phosphatidylserine <=> Phosphatidylethanolamine + CO2 (R02055, EC 4.1.1.65). Catalysed by phosphatidylserine decarboxylase: psd (NBC122_00805).
Phosphatidate <=> CDP-diacylglycerol. CTP + Phosphatidate <=> Diphosphate + CDP-diacylglycerol (R01799, EC 2.7.7.41). Catalysed by phosphatidate cytidylyltransferase: cdsA (NBC122_00804).
Phosphatidate <=> 1-Acyl-sn-glycerol 3-phosphate. Phosphatidate + CoA <=> 1-Acyl-sn-glycerol 3-phosphate + Acyl-CoA (R02241, EC 2.3.1.51). Catalysed by 1-acyl-sn-glycerol-3-phosphate acyltransferase: NBC122_01378.
1,2-Diacyl-sn-glycerol <=> Phosphatidate. ATP + 1,2-Diacyl-sn-glycerol <=> ADP + Phosphatidate (R02240, EC 2.7.1.107). Catalysed by diacylglycerol kinase (ATP): dgkA (NBC122_02901).
ADP <=> ATP. ATP + NDP <=> ADP + Nucleoside triphosphate (R00331, EC 2.7.4.6). Catalysed by nucleoside-diphosphate kinase: ndk (NBC122_02475).
L-Ornithine <=> L-Glutamate 5-semialdehyde. L-Ornithine + 2-Oxoglutarate <=> L-Glutamate 5-semialdehyde + L-Glutamate (R00667, EC 2.6.1.13). Catalysed by ornithine--oxo-acid transaminase: rocD (NBC122_01348).
N-Acetyl-L-glutamate 5-semialdehyde <=> N-Acetyl-L-glutamate 5-phosphate. N-Acetyl-L-glutamate 5-semialdehyde + Orthophosphate + NADP+ <=> N-Acetyl-L-glutamate 5-phosphate + NADPH + H+ (R03443, EC 1.2.1.38). Catalysed by N-acetyl-gamma-glutamyl-phosphate reductase: argC (NBC122_00019).
sn-Glycerol 3-phosphate <=> Glycerone phosphate. sn-Glycerol 3-phosphate + NAD+ <=> Glycerone phosphate + NADH + H+ (R00842, EC 1.1.1.94). Catalysed by glycerol-3-phosphate dehydrogenase (NAD(P)+): gpsA (NBC122_02008).
sn-Glycerol 3-phosphate <=> Glycerone phosphate. sn-Glycerol 3-phosphate + NADP+ <=> Glycerone phosphate + NADPH + H+ (R00844, EC 1.1.1.94). Catalysed by glycerol-3-phosphate dehydrogenase (NAD(P)+): gpsA.
D-Ribulose 5-phosphate <=> D-Xylulose 5-phosphate (R01529, EC 5.1.3.1). Catalysed by ribulose-phosphate 3-epimerase: rpe (NBC122_02474).
2-Polyprenyl-6-methoxy-1,4-benzoquinone <=> 2-Polyprenyl-3-methyl-6-methoxy-1,4-benzoquinone. 2-Polyprenyl-6-methoxy-1,4-benzoquinone + S-Adenosyl-L-methionine <=> 2-Polyprenyl-3-methyl-6-methoxy-1,4-benzoquinone + S-Adenosyl-L-homocysteine (R08774). Catalysed by demethylmenaquinone methyltransferase / 2-methoxy-6-polyprenyl-1,4-benzoquinol methylase: ubiE.
D-Fructose 6-phosphate <=> D-Fructose 1,6-bisphosphate. ATP + D-Fructose 6-phosphate <=> ADP + D-Fructose 1,6-bisphosphate (R00756, EC 2.7.1.11). Catalysed by 6-phosphofructokinase 1: pfkA (NBC122_01747); 6-phosphofructokinase 2: pfkB (NBC122_00092).
D-Fructose 1,6-bisphosphate <=> Glycerone phosphate + D-Glyceraldehyde 3-phosphate (R01068, EC 4.1.2.13). Catalysed by fructose-bisphosphate aldolase, class I: fda (NBC122_00191); fructose-bisphosphate aldolase, class II: fbaA (NBC122_01012).
D-Glyceraldehyde 3-phosphate <=> Glycerone phosphate (R01015, EC 5.3.1.1). Catalysed by triosephosphate isomerase (TIM): tpiA (NBC122_02143).
D-Glyceraldehyde 3-phosphate <=> 3-Phospho-D-glyceroyl phosphate. D-Glyceraldehyde 3-phosphate + Orthophosphate + NAD+ <=> 3-Phospho-D-glyceroyl phosphate + NADH + H+ (R01061, EC 1.2.1.12). Catalysed by glyceraldehyde 3-phosphate dehydrogenase (phosphorylating): gapA (NBC122_01746).
D-Glyceraldehyde 3-phosphate + D-Fructose 6-phosphate <=> D-Erythrose 4-phosphate + D-Xylulose 5-phosphate. D-Fructose 6-phosphate + D-Glyceraldehyde 3-phosphate <=> D-Erythrose 4-phosphate + D-Xylulose 5-phosphate (R01067, EC 2.2.1.1). Catalysed by transketolase: tkt (NBC122_00186), dxs (NBC122_01662), tktB (NBC122_01663).
D-Glyceraldehyde 3-phosphate + Sedoheptulose 7-phosphate <=> D-Xylulose 5-phosphate + D-Ribose 5-phosphate. Sedoheptulose 7-phosphate + D-Glyceraldehyde 3-phosphate <=> D-Ribose 5-phosphate + D-Xylulose 5-phosphate (R01641, EC 2.2.1.1). Catalysed by transketolase: tkt, dxs, tktB.
D-Ribose 5-phosphate <=> 5-Phospho-alpha-D-ribose 1-diphosphate. ATP + D-Ribose 5-phosphate <=> AMP + 5-Phospho-alpha-D-ribose 1-diphosphate (R01049, EC 2.7.6.1). Catalysed by ribose-phosphate pyrophosphokinase: prs (NBC122_00825).
D-Ribose 5-phosphate <=> D-Ribulose 5-phosphate (R01056, EC 5.3.1.6). Catalysed by ribose 5-phosphate isomerase B: ywlF (NBC122_00185), rpiB (NBC122_00922).
D-Glyceraldehyde 3-phosphate + Sedoheptulose 7-phosphate <=> D-Erythrose 4-phosphate + D-Fructose 6-phosphate. Sedoheptulose 7-phosphate + D-Glyceraldehyde 3-phosphate <=> D-Erythrose 4-phosphate + D-Fructose 6-phosphate (R08575, EC 2.2.1.2). Catalysed by transaldolase: tal_1 (NBC122_00037), tal_2 (NBC122_00184).
D-Fructose 6-phosphate <=> D-Fructose 1,6-bisphosphate. D-Fructose 1,6-bisphosphate + H2O <=> D-Fructose 6-phosphate + Orthophosphate (R00762, EC 3.1.3.11). Catalysed by fructose-1,6-bisphosphatase I: fbp (NBC122_00307).
2-Oxoadipate <=> Glutaryl-CoA. 2-Oxoadipate + CoA + NAD+ <=> Glutaryl-CoA + CO2 + NADH + H+ (R01933, EC 1.2.1.-). Catalysed by dihydrolipoyl dehydrogenase: NBC122_02293, lpd; 2-oxoglutarate dehydrogenase E2 component (dihydrolipoamide succinyltransferase): pdhC_1, sucB.
Glutaryl-CoA <=> Crotonoyl-CoA. Glutaryl-CoA + Electron-transferring flavoprotein <=> Crotonoyl-CoA + Reduced electron-transferring flavoprotein + CO2 (R02488, EC 1.3.8.6). Catalysed by glutaryl-CoA dehydrogenase: mmgC (NBC122_02411).
Indole <=> L-Tryptophan. L-Serine + Indole <=> L-Tryptophan + H2O (R00674, EC 4.2.1.20). Catalysed by tryptophan synthase alpha chain: trpA; tryptophan synthase beta chain: trpB.
L-Arginine <=> Agmatine. L-Arginine <=> Agmatine + CO2 (R00566, EC 4.1.1.19). Catalysed by arginine decarboxylase: speA (NBC122_00503).
Agmatine <=> Putrescine. Agmatine + H2O <=> Putrescine + Urea (R01157, EC 3.5.3.11). Catalysed by agmatinase: NBC122_00501.
Prephenate <=> 3-(4-Hydroxyphenyl)pyruvate. Prephenate + NAD+ <=> 3-(4-Hydroxyphenyl)pyruvate + CO2 + NADH + H+ (R01728, EC 1.3.1.12). Catalysed by prephenate dehydrogenase: tyrA (NBC122_02135).
Isocitrate <=> Oxalosuccinate. Isocitrate + NADP+ <=> Oxalosuccinate + NADPH + H+ (R01899, EC 1.1.1.42). Catalysed by isocitrate dehydrogenase: icd (NBC122_02246).
Oxalosuccinate <=> 2-Oxoglutarate. Oxalosuccinate <=> 2-Oxoglutarate + CO2 (R00268, EC 1.1.1.42). Catalysed by isocitrate dehydrogenase: icd.
(S)-Malate <=> Oxaloacetate. (S)-Malate + Quinone <=> Oxaloacetate + Hydroquinone (R00361, EC 1.1.5.4). Catalysed by malate dehydrogenase (quinone): mqo (NBC122_02010).
(S)-Malate <=> Fumarate. (S)-Malate <=> Fumarate + H2O (R01082, EC 4.2.1.2). Catalysed by fumarate hydratase, class I: fumA (NBC122_01031); fumarate hydratase, class II: fumC (NBC122_01033).
D-Glucose 1-phosphate <=> alpha-D-Glucose 6-phosphate (R00959, EC 5.4.2.2). Catalysed by phosphoglucomutase: pgcA (NBC122_02496).
alpha-D-Glucose 6-phosphate <=> beta-D-Glucose 6-phosphate (R02739, EC 5.3.1.9). Catalysed by glucose-6-phosphate isomerase: pgi (NBC122_00757).
beta-D-Glucose 6-phosphate <=> D-Glucono-1,5-lactone 6-phosphate. beta-D-Glucose 6-phosphate + NADP+ <=> D-Glucono-1,5-lactone 6-phosphate + NADPH + H+ (R02736, EC 1.1.1.363, 1.1.1.49). Catalysed by glucose-6-phosphate 1-dehydrogenase: zwf (NBC122_00181).
D-Glucono-1,5-lactone 6-phosphate <=> 6-Phospho-D-gluconate. D-Glucono-1,5-lactone 6-phosphate + H2O <=> 6-Phospho-D-gluconate (R02035, EC 3.1.1.31). Catalysed by 6-phosphogluconolactonase: pgl (NBC122_00180).
6-Phospho-D-gluconate <=> D-Ribulose 5-phosphate. 6-Phospho-D-gluconate + NADP+ <=> D-Ribulose 5-phosphate + CO2 + NADPH + H+ (R01528, EC 1.1.1.44). Catalysed by 6-phosphogluconate dehydrogenase: gnd (NBC122_00182).
6-Phospho-D-gluconate <=> D-Ribulose 5-phosphate. 6-Phospho-D-gluconate + NAD+ <=> D-Ribulose 5-phosphate + CO2 + NADH + H+ (R10221, EC 1.1.1.343). Catalysed by 6-phosphogluconate dehydrogenase: gnd.
beta-D-Glucose 6-phosphate <=> D-Glucono-1,5-lactone 6-phosphate. beta-D-Glucose 6-phosphate + NAD+ <=> D-Glucono-1,5-lactone 6-phosphate + NADH + H+ (R10907, EC 1.1.1.363). Catalysed by glucose-6-phosphate 1-dehydrogenase: zwf.
alpha-D-Glucose 6-phosphate <=> beta-D-Fructose 6-phosphate (R02740, EC 5.3.1.9). Catalysed by glucose-6-phosphate isomerase: pgi.
alpha-D-Glucose 6-phosphate <=> D-Fructose 6-phosphate (R13199, EC 5.3.1.9). Catalysed by glucose-6-phosphate isomerase: pgi.
D-Glucose 1-phosphate <=> D-Glucose 6-phosphate (R08639, EC 5.4.2.2). Catalysed by phosphoglucomutase: pgcA.
D-Glucose 6-phosphate <=> D-Glucose. ATP + D-Glucose <=> ADP + D-Glucose 6-phosphate (R00299, EC 2.7.1.2). Catalysed by glucokinase: glk_1 (NBC122_00176), glk_2 (NBC122_02128); glucokinase: glcK (NBC122_00996).
D-Glucose 6-phosphate <=> D-Fructose 6-phosphate (R00771, EC 5.3.1.9). Catalysed by glucose-6-phosphate isomerase: pgi.
Starch <=> D-Glucose 1-phosphate. Starch + Orthophosphate <=> Amylose + D-Glucose 1-phosphate (R02111, EC 2.4.1.1). Catalysed by glycogen phosphorylase: glgP (NBC122_00041); 4-alpha-glucanotransferase: malQ (NBC122_01452).
Starch <=> Maltose + Dextrin. Starch <=> Dextrin + Maltose (R02112, EC 3.2.1.1). Catalysed by alpha-amylase: malS (NBC122_00047), NBC122_00238, amyA (NBC122_01297).
Maltodextrin <=> Maltose. Maltodextrin + H2O <=> Maltose (R11262, EC 3.2.1.1). Catalysed by alpha-amylase: malS, NBC122_00238, amyA.
L-Homoserine <=> O-Succinyl-L-homoserine. Succinyl-CoA + L-Homoserine <=> CoA + O-Succinyl-L-homoserine (R01777, EC 2.3.1.46). Catalysed by homoserine O-acetyltransferase/O-succinyltransferase: metX (NBC122_00489).
Succinate <=> Succinyl-CoA. ATP + Succinate + CoA <=> ADP + Orthophosphate + Succinyl-CoA (R00405, EC 6.2.1.5). Catalysed by succinyl-CoA synthetase alpha subunit: sucD (NBC122_00469); succinyl-CoA synthetase beta subunit: sucC (NBC122_01188).
Succinate <=> Fumarate. Quinone + Succinate <=> Hydroquinone + Fumarate (R02164, EC 1.3.5.1). Catalysed by succinate dehydrogenase flavoprotein subunit: frdA (NBC122_01243); succinate dehydrogenase iron-sulfur subunit: frdB (NBC122_01244).
L-Threonine <=> Glycine. L-Threonine <=> Glycine + Acetaldehyde (R00751, EC 4.1.2.48). Catalysed by threonine aldolase: ltaE (NBC122_01089).
Links Echinenone and 3'-Hydroxyechinenone. Echinenone + 2 Reduced ferredoxin + H+ + Oxygen <=> 3'-Hydroxyechinenone + 2 Oxidized ferredoxin + H2O (R07561, EC 1.14.15.24). Catalysed by beta-carotene 3-hydroxylase: NBC122_02081.
Links 3'-Hydroxyechinenone and Adonixanthin. 3'-Hydroxyechinenone + 2 Reduced ferredoxin + H+ + Oxygen <=> Adonixanthin + 2 Oxidized ferredoxin + H2O (R07569, EC 1.14.15.24). Catalysed by beta-carotene 3-hydroxylase: NBC122_02081.
Echinenone <=> 3-Hydroxyechinenone. Echinenone + 2 Reduced ferredoxin + H+ + Oxygen <=> 3-Hydroxyechinenone + 2 Oxidized ferredoxin + H2O (R07562, EC 1.14.15.24). Catalysed by beta-carotene 3-hydroxylase: NBC122_02081.
3-Hydroxyechinenone <=> Adonixanthin. 3-Hydroxyechinenone + 2 Reduced ferredoxin + H+ + Oxygen <=> Adonixanthin + 2 Oxidized ferredoxin + H2O (R07570, EC 1.14.15.24). Catalysed by beta-carotene 3-hydroxylase: NBC122_02081.
Fe-coproporphyrin III <=> Coproporphyrin III. Fe-coproporphyrin III + 2 H+ <=> Coproporphyrin III + Fe2+ (R11329, EC 4.99.1.9). Catalysed by protoporphyrin/coproporphyrin ferrochelatase: hemH.
Aminofructose 6-phosphate <=> Iminoerythrose 4-phosphate. Aminofructose 6-phosphate + D-Ribose 5-phosphate <=> Iminoerythrose 4-phosphate + Sedoheptulose 7-phosphate (R06590, EC 2.2.1.1). Catalysed by transketolase: tkt, dxs, tktB.
AMP <=> ADP. ATP + AMP <=> 2 ADP (R00127, EC 2.7.4.3). Catalysed by adenylate kinase: adk (NBC122_02852).
IMP <=> 1-(5'-Phosphoribosyl)-5-formamido-4-imidazolecarboxamide. IMP + H2O <=> 1-(5'-Phosphoribosyl)-5-formamido-4-imidazolecarboxamide (R01127, EC 3.5.4.10). Catalysed by phosphoribosylaminoimidazolecarboxamide formyltransferase / IMP cyclohydrolase: purH (NBC122_01852).
IMP <=> Xanthosine 5'-phosphate. IMP + NAD+ + H2O <=> Xanthosine 5'-phosphate + NADH + H+ (R01130, EC 1.1.1.205). Catalysed by IMP dehydrogenase: guaB (NBC122_01293).
Xanthosine 5'-phosphate <=> Xanthine. Xanthosine 5'-phosphate + Diphosphate <=> Xanthine + 5-Phospho-alpha-D-ribose 1-diphosphate (R02142, EC 2.4.2.8). Catalysed by hypoxanthine phosphoribosyltransferase: hpt (NBC122_02851).
Xanthosine 5'-phosphate <=> Xanthosine. Xanthosine 5'-phosphate + H2O <=> Xanthosine + Orthophosphate (R02719, EC 3.1.3.5). Catalysed by 5'-nucleotidase: yfkN (NBC122_00217); 5'/3'-nucleotidase: surE (NBC122_00938).
Xanthosine <=> Xanthine. Xanthosine + Orthophosphate <=> Xanthine + alpha-D-Ribose 1-phosphate (R02297, EC 2.4.2.1). Catalysed by purine-nucleoside phosphorylase: punA (NBC122_01309); purine-nucleoside phosphorylase: deoD (NBC122_00667).
L-Asparagine <=> L-Aspartate. L-Asparagine + H2O <=> L-Aspartate + Ammonia (R00485, EC 3.5.1.1). Catalysed by L-asparaginase: ansA (NBC122_00088); L-asparaginase / beta-aspartyl-peptidase: iaaA (NBC122_02139), NBC122_02482.
Sulfate <=> Adenylyl sulfate. ATP + Sulfate <=> Diphosphate + Adenylyl sulfate (R00529, EC 2.7.7.4). Catalysed by sulfate adenylyltransferase subunit 1: cysNC (NBC122_02657); sulfate adenylyltransferase subunit 2: cysD (NBC122_02656).
L-Asparagine <=> L-Aspartate. ATP + L-Aspartate + L-Glutamine + H2O <=> AMP + Diphosphate + L-Asparagine + L-Glutamate (R00578, EC 6.3.5.4). Catalysed by asparagine synthase (glutamine-hydrolysing): asnB (NBC122_01677).
N-Acetylornithine <=> L-Ornithine. N-Acetylornithine + H2O <=> Acetate + L-Ornithine (R00669, EC 3.5.1.16). Catalysed by acetylornithine deacetylase: dapE_1 (NBC122_00015).
Ethanol <=> Acetaldehyde. Ethanol + NADP+ <=> Acetaldehyde + NADPH + H+ (R00746, EC 1.1.1.2). Catalysed by alcohol dehydrogenase (NADP+): adhc1 (NBC122_01296).
Ethanol <=> Acetaldehyde. Ethanol + NAD+ <=> Acetaldehyde + NADH + H+ (R00754, EC 1.1.1.1). Catalysed by alcohol dehydrogenase, propanol-preferring: adhA (NBC122_02533).
5-Phosphoribosylamine <=> 5-Phospho-alpha-D-ribose 1-diphosphate. 5-Phosphoribosylamine + Diphosphate + L-Glutamate <=> L-Glutamine + 5-Phospho-alpha-D-ribose 1-diphosphate + H2O (R01072, EC 2.4.2.14). Catalysed by amidophosphoribosyltransferase: purF_2 (NBC122_02669).
L-Leucine <=> 4-Methyl-2-oxopentanoate. L-Leucine + 2-Oxoglutarate <=> 4-Methyl-2-oxopentanoate + L-Glutamate (R01090, EC 2.6.1.42). Catalysed by branched-chain amino acid aminotransferase: ilvE.
beta-D-Glucose <=> beta-D-Glucose 6-phosphate. ATP + beta-D-Glucose <=> ADP + beta-D-Glucose 6-phosphate (R01600, EC 2.7.1.2). Catalysed by glucokinase: glk_1, glk_2; glucokinase: glcK.
alpha-D-Glucose <=> alpha-D-Glucose 6-phosphate. ATP + alpha-D-Glucose <=> ADP + alpha-D-Glucose 6-phosphate (R01786, EC 2.7.1.2). Catalysed by glucokinase: glk_1, glk_2; glucokinase: glcK.
N-Acetylornithine <=> N-Acetyl-L-glutamate 5-semialdehyde. N-Acetylornithine + 2-Oxoglutarate <=> N-Acetyl-L-glutamate 5-semialdehyde + L-Glutamate (R02283, EC 2.6.1.11). Catalysed by acetylornithine/N-succinyldiaminopimelate aminotransferase: argD_1 (NBC122_00018), argD_2 (NBC122_01766).
Prunasin <=> Mandelonitrile. Prunasin + H2O <=> Mandelonitrile + D-Glucose (R02558, EC 3.2.1.21). Catalysed by beta-glucosidase: NBC122_02068.
Prunasin <=> Amygdalin. Prunasin + D-Glucose <=> Amygdalin + H2O (R02985, EC 3.2.1.21). Catalysed by beta-glucosidase: NBC122_02068.
(S)-3-Hydroxybutanoyl-CoA <=> Crotonoyl-CoA. (S)-3-Hydroxybutanoyl-CoA <=> Crotonoyl-CoA + H2O (R03026, EC 4.2.1.150). Catalysed by short-chain-enoyl-CoA hydratase: crt (NBC122_00713).
5-Phosphoribosylamine <=> 5'-Phosphoribosylglycinamide. ATP + 5-Phosphoribosylamine + Glycine <=> ADP + Orthophosphate + 5'-Phosphoribosylglycinamide (R04144, EC 6.3.4.13). Catalysed by phosphoribosylamine---glycine ligase: purD (NBC122_01853).
5'-Phosphoribosylglycinamide <=> 5'-Phosphoribosyl-N-formylglycinamide. 10-Formyltetrahydrofolate + 5'-Phosphoribosylglycinamide <=> Tetrahydrofolate + 5'-Phosphoribosyl-N-formylglycinamide (R04325, EC 2.1.2.2). Catalysed by phosphoribosylglycinamide formyltransferase 1: purN (NBC122_01851).
5'-Phosphoribosyl-N-formylglycinamide <=> 2-(Formamido)-N1-(5'-phosphoribosyl)acetamidine. ATP + 5'-Phosphoribosyl-N-formylglycinamide + L-Glutamine + H2O <=> ADP + Orthophosphate + 2-(Formamido)-N1-(5'-phosphoribosyl)acetamidine + L-Glutamate (R04463, EC 6.3.5.3). Catalysed by phosphoribosylformylglycinamidine synthase: purL (NBC122_02673).
2-(Formamido)-N1-(5'-phosphoribosyl)acetamidine <=> Aminoimidazole ribotide. ATP + 2-(Formamido)-N1-(5'-phosphoribosyl)acetamidine <=> ADP + Orthophosphate + Aminoimidazole ribotide (R04208, EC 6.3.3.1). Catalysed by phosphoribosylformylglycinamidine cyclo-ligase: purM (NBC122_01850).
Aminoimidazole ribotide <=> 5-Carboxyamino-1-(5-phospho-D-ribosyl)imidazole. ATP + Aminoimidazole ribotide + HCO3- <=> ADP + Orthophosphate + 5-Carboxyamino-1-(5-phospho-D-ribosyl)imidazole (R07404, EC 6.3.4.18). Catalysed by 5-(carboxyamino)imidazole ribonucleotide synthase: purK (NBC122_00220).
5-Carboxyamino-1-(5-phospho-D-ribosyl)imidazole <=> 1-(5-Phospho-D-ribosyl)-5-amino-4-imidazolecarboxylate (R07405, EC 5.4.99.18). Catalysed by 5-(carboxyamino)imidazole ribonucleotide mutase: purE (NBC122_00384).
1-(5-Phospho-D-ribosyl)-5-amino-4-imidazolecarboxylate <=> 1-(5'-Phosphoribosyl)-5-amino-4-(N-succinocarboxamide)-imidazole. ATP + 1-(5-Phospho-D-ribosyl)-5-amino-4-imidazolecarboxylate + L-Aspartate <=> ADP + Orthophosphate + 1-(5'-Phosphoribosyl)-5-amino-4-(N-succinocarboxamide)-imidazole (R04591, EC 6.3.2.6). Catalysed by phosphoribosylaminoimidazole-succinocarboxamide synthase: purC (NBC122_02670), NBC122_02718.
1-(5'-Phosphoribosyl)-5-amino-4-(N-succinocarboxamide)-imidazole <=> 1-(5'-Phosphoribosyl)-5-amino-4-imidazolecarboxamide. 1-(5'-Phosphoribosyl)-5-amino-4-(N-succinocarboxamide)-imidazole <=> Fumarate + 1-(5'-Phosphoribosyl)-5-amino-4-imidazolecarboxamide (R04559, EC 4.3.2.2). Catalysed by adenylosuccinate lyase: purB (NBC122_02674).
1-(5'-Phosphoribosyl)-5-amino-4-imidazolecarboxamide <=> 1-(5'-Phosphoribosyl)-5-formamido-4-imidazolecarboxamide. 10-Formyltetrahydrofolate + 1-(5'-Phosphoribosyl)-5-amino-4-imidazolecarboxamide <=> Tetrahydrofolate + 1-(5'-Phosphoribosyl)-5-formamido-4-imidazolecarboxamide (R04560, EC 2.1.2.3). Catalysed by phosphoribosylaminoimidazolecarboxamide formyltransferase / IMP cyclohydrolase: purH.
2-Octaprenyl-6-methoxy-1,4-benzoquinone <=> 2-Octaprenyl-3-methyl-6-methoxy-1,4-benzoquinone. 2-Octaprenyl-6-methoxy-1,4-benzoquinone + S-Adenosyl-L-methionine <=> 2-Octaprenyl-3-methyl-6-methoxy-1,4-benzoquinone + S-Adenosyl-L-homocysteine (R04990). Catalysed by demethylmenaquinone methyltransferase / 2-methoxy-6-polyprenyl-1,4-benzoquinol methylase: ubiE.
(S)-3-Methyl-2-oxopentanoic acid + Enzyme N6-(lipoyl)lysine <=> [Dihydrolipoyllysine-residue (2-methylpropanoyl)transferase] S-(2-methylbutanoyl)dihydrolipoyllysine + CO2 (R04225, EC 1.2.4.4). Catalysed by 2-oxoisovalerate dehydrogenase E1 component: bfmBAB_2 (NBC122_02448).
Prephytoene diphosphate <=> all-trans-Phytoene + Diphosphate (R07270, EC 2.5.1.32). Catalysed by 15-cis-phytoene synthase: crtB.
Enzyme N6-(dihydrolipoyl)lysine + NAD+ <=> Enzyme N6-(lipoyl)lysine + NADH + H+ (R07618, EC 1.8.1.4). Catalysed by dihydrolipoyl dehydrogenase: NBC122_02293, lpd.

## Modules complete in this genome
Cysteine biosynthesis, serine => cysteine (M00021)
Tryptophan biosynthesis, chorismate => tryptophan (M00023)
C10-C20 isoprenoid biosynthesis, bacteria (M00364)
Histidine biosynthesis, PRPP => histidine (M00026)
Glyoxylate cycle (M00012)
Lycopene biosynthesis, geranylgeranyl-PP => lycopene (M00097)
dTDP-L-Rha biosynthesis, Glc-1P => dTDP-L-Rha (M00793)
